Pathway: Biosynthesis of secondary metabolites - Plasmodium vinckei vinckei
KEGG pathway pvv01110
Organism: Plasmodium vinckei vinckei (Eukaryotes > Protists > Alveolates > Apicomplexans)
Projected from a reference pathway through KEGG orthologs, so not all of it need apply to this organism.
Class: Pathway map

## C5 isoprenoid biosynthesis, non-mevalonate pathway (module M00096, partly present)
Step 1: D-Glyceraldehyde 3-phosphate + Pyruvate <=> 1-Deoxy-D-xylulose 5-phosphate. Pyruvate + D-Glyceraldehyde 3-phosphate <=> 1-Deoxy-D-xylulose 5-phosphate + CO2 (R05636, EC 2.2.1.7). Catalysed by 1-deoxy-D-xylulose-5-phosphate synthase: PVVCY_1305370.
Step 2: 1-Deoxy-D-xylulose 5-phosphate <=> 2-C-Methyl-D-erythritol 4-phosphate. 2-C-Methyl-D-erythritol 4-phosphate + NADP+ <=> 1-Deoxy-D-xylulose 5-phosphate + NADPH + H+ (R05688, EC 1.1.1.267). Catalysed by 1-deoxy-D-xylulose-5-phosphate reductoisomerase: PVVCY_1303310.
Step 3: 2-C-Methyl-D-erythritol 4-phosphate <=> 4-(Cytidine 5'-diphospho)-2-C-methyl-D-erythritol. Reaction R05633. No gene is listed for this step.
Step 4: 4-(Cytidine 5'-diphospho)-2-C-methyl-D-erythritol <=> 2-Phospho-4-(cytidine 5'-diphospho)-2-C-methyl-D-erythritol. 4-(Cytidine 5'-diphospho)-2-C-methyl-D-erythritol + ATP <=> 2-Phospho-4-(cytidine 5'-diphospho)-2-C-methyl-D-erythritol + ADP (R05634, EC 2.7.1.148). Catalysed by 4-diphosphocytidyl-2-C-methyl-D-erythritol kinase: PVVCY_1100370.
Step 5: 2-Phospho-4-(cytidine 5'-diphospho)-2-C-methyl-D-erythritol <=> 2-C-Methyl-D-erythritol 2,4-cyclodiphosphate. 2-Phospho-4-(cytidine 5'-diphospho)-2-C-methyl-D-erythritol <=> 2-C-Methyl-D-erythritol 2,4-cyclodiphosphate + CMP (R05637, EC 4.6.1.12). Catalysed by 2-C-methyl-D-erythritol 2,4-cyclodiphosphate synthase: PVVCY_0300740.
Step 6: 2-C-Methyl-D-erythritol 2,4-cyclodiphosphate <=> 1-Hydroxy-2-methyl-2-butenyl 4-diphosphate. 2-C-Methyl-D-erythritol 2,4-cyclodiphosphate + 2 Reduced ferredoxin <=> 1-Hydroxy-2-methyl-2-butenyl 4-diphosphate + H2O + 2 Oxidized ferredoxin (R08689, EC 1.17.7.1). Catalysed by (E)-4-hydroxy-3-methylbut-2-enyl-diphosphate synthase: PVVCY_0500750. Alternatively: 1-Hydroxy-2-methyl-2-butenyl 4-diphosphate + H2O + Oxidized flavodoxin <=> 2-C-Methyl-D-erythritol 2,4-cyclodiphosphate + Reduced flavodoxin (R10859, EC 1.17.7.3). Catalysed by (E)-4-hydroxy-3-methylbut-2-enyl-diphosphate synthase: PVVCY_0500750.
Step 7: 1-Hydroxy-2-methyl-2-butenyl 4-diphosphate <=> Isopentenyl diphosphate. 1-Hydroxy-2-methyl-2-butenyl 4-diphosphate + 2 Reduced ferredoxin + 2 H+ <=> Isopentenyl diphosphate + 2 Oxidized ferredoxin + H2O (R05884, EC 1.17.7.4). Catalysed by 4-hydroxy-3-methylbut-2-en-1-yl diphosphate reductase: PVVCY_0200850.
Step 8: Isopentenyl diphosphate <=> Dimethylallyl diphosphate. Reaction R01123. No gene is listed for this step.

## Heme biosynthesis, plants and bacteria, glutamate => heme (module M00121, partly present)
Step 1: L-Glutamate <=> L-Glutamyl-tRNA(Glu). tRNA(Glu) + L-Glutamate + ATP <=> L-Glutamyl-tRNA(Glu) + Diphosphate + AMP (R05578, EC 6.1.1.17). Catalysed by glutamyl-tRNA synthetase: PVVCY_1103470, PVVCY_1306510.
Step 2: L-Glutamyl-tRNA(Glu) <=> (S)-4-Amino-5-oxopentanoate. Reaction R04109. No gene is listed for this step.
Step 3: (S)-4-Amino-5-oxopentanoate <=> 5-Aminolevulinate. Reaction R02272. No gene is listed for this step.
Step 4: 5-Aminolevulinate <=> Porphobilinogen. Reaction R00036. No gene is listed for this step.
Step 5: Porphobilinogen <=> Hydroxymethylbilane. 4 Porphobilinogen + H2O <=> Hydroxymethylbilane + 4 Ammonia (R00084, EC 2.5.1.61). Catalysed by hydroxymethylbilane synthase: PVVCY_0600830.
Step 6: Hydroxymethylbilane <=> Uroporphyrinogen III. Reaction R03165. No gene is listed for this step.
Step 7: Uroporphyrinogen III <=> Coproporphyrinogen III. Uroporphyrinogen III <=> Coproporphyrinogen III + 4 CO2 (R03197, EC 4.1.1.37). Catalysed by uroporphyrinogen decarboxylase: PVVCY_0100720.
Step 8: Coproporphyrinogen III <=> Protoporphyrinogen IX. Coproporphyrinogen III + Oxygen <=> Protoporphyrinogen IX + 2 CO2 + 2 H2O (R03220, EC 1.3.3.3). Catalysed by coproporphyrinogen III oxidase: PVVCY_0904070.
Step 9: Protoporphyrinogen IX <=> Protoporphyrin. Protoporphyrinogen IX + 3 Oxygen <=> Protoporphyrin + 3 Hydrogen peroxide (R03222, EC 1.3.3.4). Catalysed by protoporphyrinogen/coproporphyrinogen III oxidase: PVVCY_0501270.
Step 10: Protoporphyrin <=> Heme. Protoporphyrin + Fe2+ <=> Heme + 2 H+ (R00310, EC 4.98.1.1). Catalysed by protoporphyrin/coproporphyrin ferrochelatase: PVVCY_1104180.

## Further reactions
* Acetyl-CoA <=> Acetoacetyl-CoA. 2 Acetyl-CoA <=> CoA + Acetoacetyl-CoA (R00238, EC 2.3.1.9). Catalysed by acetyl-CoA C-acetyltransferase: PVVCY_1301620.
* Glycine <=> L-Serine. 5,10-Methylenetetrahydrofolate + Glycine + H2O <=> Tetrahydrofolate + L-Serine (R00945, EC 2.1.2.1). Catalysed by glycine hydroxymethyltransferase: PVVCY_1405230.
* Glycine <=> Ammonia. Glycine + Tetrahydrofolate + NAD+ <=> 5,10-Methylenetetrahydrofolate + Ammonia + CO2 + NADH + H+ (R01221, EC 1.4.1.27). Catalysed by dihydrolipoyl dehydrogenase: PVVCY_0701470, PVVCY_1404900; glycine cleavage system T protein (aminomethyltransferase): PVVCY_1104240; glycine cleavage system H protein: PVVCY_0903160.
* FMN <=> FAD. ATP + FMN <=> Diphosphate + FAD (R00161, EC 2.7.7.2). Catalysed by FAD synthetase: PVVCY_1201420.
* 2-Methoxy-6-all-trans-polyprenyl-1,4-benzoquinol <=> 5-Methoxy-2-methyl-3-(all-trans-polyprenyl)benzene-1,4-diol. S-Adenosyl-L-methionine + 2-Methoxy-6-all-trans-polyprenyl-1,4-benzoquinol <=> S-Adenosyl-L-homocysteine + 5-Methoxy-2-methyl-3-(all-trans-polyprenyl)benzene-1,4-diol (R09737, EC 2.1.1.201). Catalysed by 2-methoxy-6-polyprenyl-1,4-benzoquinol methylase: PVVCY_0300360.
* D-Mannose 6-phosphate <=> D-Mannose 1-phosphate (R01818, EC 5.4.2.8). Catalysed by phosphomannomutase: PVVCY_0500210.
* D-Mannose 1-phosphate <=> GDP-mannose. GTP + D-Mannose 1-phosphate <=> Diphosphate + GDP-mannose (R00885, EC 2.7.7.13). Catalysed by mannose-1-phosphate guanylyltransferase: PVVCY_1002720.
* Glycine <=> 5-Aminolevulinate. Succinyl-CoA + Glycine <=> 5-Aminolevulinate + CoA + CO2 (R00830, EC 2.3.1.37). Catalysed by 5-aminolevulinate synthase: PVVCY_1406130.
* L-Methionine <=> S-Adenosyl-L-methionine. Orthophosphate + Diphosphate + S-Adenosyl-L-methionine <=> ATP + L-Methionine + H2O (R00177, EC 2.5.1.6). Catalysed by S-adenosylmethionine synthetase: PVVCY_0802060.
* 5-O-(1-Carboxyvinyl)-3-phosphoshikimate <=> Chorismate. 5-O-(1-Carboxyvinyl)-3-phosphoshikimate <=> Chorismate + Orthophosphate (R01714, EC 4.2.3.5). Catalysed by chorismate synthase: PVVCY_1102300.
* Acetyl-CoA + Oxaloacetate <=> Citrate. Citrate + CoA <=> Acetyl-CoA + H2O + Oxaloacetate (R00351, EC 2.3.3.1). Catalysed by citrate synthase: PVVCY_0500720.
* Citrate <=> cis-Aconitate. Citrate <=> cis-Aconitate + H2O (R01325, EC 4.2.1.3). Catalysed by aconitate hydratase: PVVCY_1305830.
* cis-Aconitate <=> Isocitrate. Isocitrate <=> cis-Aconitate + H2O (R01900, EC 4.2.1.3). Catalysed by aconitate hydratase: PVVCY_1305830.
* Ammonia <=> L-Glutamine. ATP + L-Glutamate + Ammonia <=> ADP + Orthophosphate + L-Glutamine (R00253, EC 6.3.1.2). Catalysed by glutamine synthetase: PVVCY_0802100.
* L-Glutamine <=> Carbamoyl phosphate. 2 ATP + L-Glutamine + HCO3- + H2O <=> 2 ADP + Orthophosphate + L-Glutamate + Carbamoyl phosphate (R00575, EC 6.3.5.5). Catalysed by carbamoyl-phosphate synthase: PVVCY_1400840.
* Isopentenyl diphosphate + Dimethylallyl diphosphate <=> Geranyl diphosphate. Dimethylallyl diphosphate + Isopentenyl diphosphate <=> Diphosphate + Geranyl diphosphate (R01658, EC 2.5.1.1). Catalysed by farnesyl diphosphate synthase: PVVCY_0902660.
* Isopentenyl diphosphate + Geranyl diphosphate <=> trans,trans-Farnesyl diphosphate. Geranyl diphosphate + Isopentenyl diphosphate <=> Diphosphate + trans,trans-Farnesyl diphosphate (R02003, EC 2.5.1.10). Catalysed by farnesyl diphosphate synthase: PVVCY_0902660.
* Phenylpyruvate <=> L-Phenylalanine. L-Phenylalanine + 2-Oxoglutarate <=> Phenylpyruvate + L-Glutamate (R00694, EC 2.6.1.1). Catalysed by aspartate aminotransferase, mitochondrial: PVVCY_0300320.
* trans,trans-Farnesyl diphosphate <=> ditrans,polycis-Polyprenyl diphosphate. trans,trans-Farnesyl diphosphate + n Isopentenyl diphosphate <=> ditrans,polycis-Polyprenyl diphosphate + n Diphosphate (R05556, EC 2.5.1.87). Catalysed by ditrans,polycis-polyprenyl diphosphate synthase: PVVCY_0700410.
* trans,trans-Farnesyl diphosphate <=> S-Farnesyl protein. trans,trans-Farnesyl diphosphate + Protein-cysteine <=> S-Farnesyl protein + Diphosphate (R09844, EC 2.5.1.58). Catalysed by protein farnesyltransferase subunit beta: PVVCY_0904570.
* Acyl-carrier protein + Malonyl-CoA <=> Malonyl-[acyl-carrier protein]. Malonyl-CoA + Acyl-carrier protein <=> CoA + Malonyl-[acyl-carrier protein] (R01626, EC 2.3.1.39). Catalysed by [acyl-carrier-protein] S-malonyltransferase: PVVCY_1300080, PVVCY_1401400.
* Acetyl-CoA <=> Malonyl-CoA. ATP + Acetyl-CoA + HCO3- <=> ADP + Orthophosphate + Malonyl-CoA (R00742, EC 6.4.1.2). Catalysed by acetyl-CoA carboxylase / biotin carboxylase 1: PVVCY_1303530.
* Acetate <=> Acetyl-CoA. ATP + Acetate + CoA <=> AMP + Diphosphate + Acetyl-CoA (R00235, EC 6.2.1.1). Catalysed by acetyl-CoA synthetase: PVVCY_1102770.
* Very-long-chain acyl-CoA + Malonyl-CoA <=> Very-long-chain 3-oxoacyl-CoA. Very-long-chain acyl-CoA + Malonyl-CoA <=> Very-long-chain 3-oxoacyl-CoA + CO2 + CoA (R10825, EC 2.3.1.199). Catalysed by elongation of very long chain fatty acids protein 4: PVVCY_0100600.
* Malonyl-CoA <=> Dodecanoyl-[acyl-carrier protein]. Malonyl-CoA + Acetyl-CoA <=> Dodecanoyl-[acyl-carrier protein] (R11671). Catalysed by 3-oxoacyl-[acyl-carrier protein] reductase: PVVCY_0802130; enoyl-[acyl-carrier protein] reductase I: PVVCY_1203080; [acyl-carrier-protein] S-malonyltransferase: PVVCY_1300080, PVVCY_1401400.
* L-Aspartate <=> Oxaloacetate. L-Aspartate + 2-Oxoglutarate <=> Oxaloacetate + L-Glutamate (R00355, EC 2.6.1.1). Catalysed by aspartate aminotransferase, mitochondrial: PVVCY_0300320.
* Oxaloacetate <=> Phosphoenolpyruvate. ATP + Oxaloacetate <=> ADP + Phosphoenolpyruvate + CO2 (R00341, EC 4.1.1.49). Catalysed by phosphoenolpyruvate carboxykinase (ATP): PVVCY_1305900.
* Pyruvate <=> Phosphoenolpyruvate. ATP + Pyruvate <=> ADP + Phosphoenolpyruvate (R00200, EC 2.7.1.40). Catalysed by pyruvate kinase: PVVCY_0502040, PVVCY_1102680.
* Pyruvate <=> Acetyl-CoA. Pyruvate + CoA + NAD+ <=> Acetyl-CoA + CO2 + NADH + H+ (R00209, EC 1.2.1.104). Catalysed by pyruvate dehydrogenase E1 component subunit alpha: PVVCY_0902250; pyruvate dehydrogenase E1 component subunit beta: PVVCY_1301180; dihydrolipoyl dehydrogenase: PVVCY_0701470, PVVCY_1404900; pyruvate dehydrogenase E2 component (dihydrolipoyllysine-residue acetyltransferase): PVVCY_0500550.
* Sinapyl alcohol <=> Syringyl lignin (R03919, EC 1.11.1.7). Catalysed by peroxiredoxin 6: PVVCY_1202900.
* L-Tyrosine <=> 3-(4-Hydroxyphenyl)pyruvate. L-Tyrosine + 2-Oxoglutarate <=> 3-(4-Hydroxyphenyl)pyruvate + L-Glutamate (R00734, EC 2.6.1.1). Catalysed by aspartate aminotransferase, mitochondrial: PVVCY_0300320.
* Coniferyl alcohol <=> Guaiacyl lignin (R02596, EC 1.11.1.7). Catalysed by peroxiredoxin 6: PVVCY_1202900.
* 4-Coumaryl alcohol <=> p-Hydroxyphenyl lignin (R04007, EC 1.11.1.7). Catalysed by peroxiredoxin 6: PVVCY_1202900.
* Dimethylallyl diphosphate <=> tRNA containing 6-isopentenyladenosine. Dimethylallyl diphosphate + tRNA adenine <=> Diphosphate + tRNA containing 6-isopentenyladenosine (R01122, EC 2.5.1.75). Catalysed by tRNA dimethylallyltransferase: PVVCY_0600650.
* Dimethylallyl diphosphate <=> 1-Hydroxy-2-methyl-2-butenyl 4-diphosphate. Dimethylallyl diphosphate + 2 Oxidized ferredoxin + H2O <=> 1-Hydroxy-2-methyl-2-butenyl 4-diphosphate + 2 Reduced ferredoxin + 2 H+ (R08210, EC 1.17.7.4). Catalysed by 4-hydroxy-3-methylbut-2-en-1-yl diphosphate reductase: PVVCY_0200850.
* L-Glutamate <=> 2-Oxoglutarate. 2 L-Glutamate + NAD+ <=> L-Glutamine + 2-Oxoglutarate + NADH + H+ (R00093, EC 1.4.1.14). Catalysed by glutamate synthase (NADH): PVVCY_0801000.
* 2-Oxoglutarate <=> Succinyl-CoA. 2-Oxoglutarate + CoA + NAD+ <=> Succinyl-CoA + CO2 + NADH + H+ (R08549, EC 1.2.1.105). Catalysed by 2-oxoglutarate dehydrogenase E1 component: PVVCY_0700990; dihydrolipoyl dehydrogenase: PVVCY_0701470, PVVCY_1404900; 2-oxoglutarate dehydrogenase E2 component (dihydrolipoamide succinyltransferase): PVVCY_1402060.
* Uroporphyrinogen I <=> Coproporphyrinogen I. Uroporphyrinogen I <=> Coproporphyrinogen I + 4 CO2 (R04972, EC 4.1.1.37). Catalysed by uroporphyrinogen decarboxylase: PVVCY_0100720.
* Coproporphyrinogen III <=> Coproporphyrin III. Coproporphyrinogen III + 3 Oxygen <=> Coproporphyrin III + 3 Hydrogen peroxide (R04178, EC 1.3.3.15). Catalysed by protoporphyrinogen/coproporphyrinogen III oxidase: PVVCY_0501270.
* Heme <=> Heme O. Heme + H2O + trans,trans-Farnesyl diphosphate <=> Heme O + Diphosphate (R07411, EC 2.5.1.141). Catalysed by heme o synthase: PVVCY_1203500.
* Heme O <=> Heme A. Heme O + H2O + 2 Acceptor <=> Heme A + 2 Reduced acceptor (R07412, EC 1.17.99.9). Catalysed by heme a synthase: PVVCY_0801030.
* 3-Phospho-D-glycerate <=> 3-Phospho-D-glyceroyl phosphate. ATP + 3-Phospho-D-glycerate <=> ADP + 3-Phospho-D-glyceroyl phosphate (R01512, EC 2.7.2.3). Catalysed by phosphoglycerate kinase: PVVCY_0802090.
* 2-Phospho-D-glycerate <=> Phosphoenolpyruvate. 2-Phospho-D-glycerate <=> Phosphoenolpyruvate + H2O (R00658, EC 4.2.1.11). Catalysed by enolase 1/2/3: PVVCY_1201510.
* 2-Phospho-D-glycerate <=> 3-Phospho-D-glycerate (R01518, EC 5.4.2.11). Catalysed by 2,3-bisphosphoglycerate-dependent phosphoglycerate mutase: PVVCY_0901820.
* Ammonia <=> L-Glutamine. L-Glutamine + H2O <=> L-Glutamate + Ammonia (R00256, EC 6.3.5.5). Catalysed by carbamoyl-phosphate synthase: PVVCY_1400840.
* L-Proline <=> (S)-1-Pyrroline-5-carboxylate. L-Proline + NAD+ <=> (S)-1-Pyrroline-5-carboxylate + NADH + H+ (R01248, EC 1.5.1.2). Catalysed by pyrroline-5-carboxylate reductase: PVVCY_1103540.
* L-Proline <=> (S)-1-Pyrroline-5-carboxylate. L-Proline + NADP+ <=> (S)-1-Pyrroline-5-carboxylate + NADPH + H+ (R01251, EC 1.5.1.2). Catalysed by pyrroline-5-carboxylate reductase: PVVCY_1103540.
* ATP + Glycerol <=> ADP + sn-Glycerol 3-phosphate (R00847, EC 2.7.1.30). Catalysed by glycerol kinase: PVVCY_1306730.
* Links 1-Acylglycerol and Glycerol. 1-Acylglycerol + H2O <=> Glycerol + Fatty acid (R01351, EC 3.1.1.23). Catalysed by acylglycerol lipase: PVVCY_0803450.
* 1,2-Diacyl-sn-glycerol <=> Phosphatidate. Phosphatidate + H2O <=> 1,2-Diacyl-sn-glycerol + Orthophosphate (R02239, EC 3.1.3.4). Catalysed by phosphatidate phosphatase LPIN: PVVCY_0400240.
* Phosphatidylserine <=> Phosphatidylethanolamine. Phosphatidylserine <=> Phosphatidylethanolamine + CO2 (R02055, EC 4.1.1.65). Catalysed by phosphatidylserine decarboxylase: PVVCY_0802630.
* Phosphatidate <=> CDP-diacylglycerol. CTP + Phosphatidate <=> Diphosphate + CDP-diacylglycerol (R01799, EC 2.7.7.41). Catalysed by phosphatidate cytidylyltransferase: PVVCY_1003800.
* 1,2-Diacyl-sn-glycerol <=> Phosphatidate. ATP + 1,2-Diacyl-sn-glycerol <=> ADP + Phosphatidate (R02240, EC 2.7.1.107). Catalysed by diacylglycerol kinase (ATP): PVVCY_0802890, PVVCY_1303710.
* Links Triacylglycerol and 1,2-Diacyl-sn-glycerol. Triacylglycerol + CoA <=> 1,2-Diacyl-sn-glycerol + Acyl-CoA (R02251, EC 2.3.1.20). Catalysed by diacylglycerol O-acyltransferase 1: PVVCY_1201700.
* Phosphatidylethanolamine <=> 1,2-Diacyl-sn-glycerol. Phosphatidylethanolamine + H2O <=> 1,2-Diacyl-sn-glycerol + Ethanolamine phosphate (R02052, EC 3.1.4.62). Catalysed by ceramide phosphoethanolamine synthase / phosphatidylethanolamine phospholipase C: PVVCY_1102510.
* Phosphatidylethanolamine <=> 1,2-Diacyl-sn-glycerol. CDP-ethanolamine + 1,2-Diacyl-sn-glycerol <=> CMP + Phosphatidylethanolamine (R02057, EC 2.7.8.1). Catalysed by ethanolaminephosphotransferase: PVVCY_1102820.
* Phosphatidylserine <=> Phosphatidylethanolamine. Phosphatidylethanolamine + L-Serine <=> Phosphatidylserine + Ethanolamine (R07376, EC 2.7.8.29). Catalysed by phosphatidylserine synthase 2: PVVCY_1104370.
* ADP <=> ATP. ATP + NDP <=> ADP + Nucleoside triphosphate (R00331, EC 2.7.4.6). Catalysed by nucleoside-diphosphate kinase: PVVCY_0100570, PVVCY_1104340.
* L-Ornithine <=> L-Glutamate 5-semialdehyde. L-Ornithine + 2-Oxoglutarate <=> L-Glutamate 5-semialdehyde + L-Glutamate (R00667, EC 2.6.1.13). Catalysed by ornithine--oxo-acid transaminase: PVVCY_0100880.
* S-Adenosylmethioninamine + Putrescine <=> Spermidine. S-Adenosylmethioninamine + Putrescine <=> 5'-Methylthioadenosine + Spermidine (R01920, EC 2.5.1.16). Catalysed by spermidine synthase: PVVCY_0902710.
* sn-Glycerol 3-phosphate <=> Glycerone phosphate. sn-Glycerol 3-phosphate + NAD+ <=> Glycerone phosphate + NADH + H+ (R00842, EC 1.1.1.8). Catalysed by glycerol-3-phosphate dehydrogenase (NAD+): PVVCY_0901330, PVVCY_1403390.
* sn-Glycerol 3-phosphate <=> Glycerone phosphate. sn-Glycerol 3-phosphate + FAD <=> Glycerone phosphate + FADH2 (R00848, EC 1.1.5.3). Catalysed by glycerol-3-phosphate dehydrogenase: PVVCY_0400540.
* sn-Glycerol 3-phosphate <=> 1-Acyl-sn-glycerol 3-phosphate. sn-Glycerol 3-phosphate + Acyl-CoA <=> 1-Acyl-sn-glycerol 3-phosphate + CoA (R00851, EC 2.3.1.15). Catalysed by glycerol-3-phosphate O-acyltransferase / dihydroxyacetone phosphate acyltransferase: PVVCY_1403050.
* D-Ribulose 5-phosphate <=> D-Xylulose 5-phosphate (R01529, EC 5.1.3.1). Catalysed by ribulose-phosphate 3-epimerase: PVVCY_1403720.
* 3-Methoxy-4-hydroxy-5-polyprenylbenzoate <=> 2-Polyprenyl-6-methoxyphenol. 3-Methoxy-4-hydroxy-5-polyprenylbenzoate <=> 2-Polyprenyl-6-methoxyphenol + CO2 (R08772, EC 4.1.1.130). Catalysed by 4-hydroxy-3-methoxy-5-polyprenylbenzoate decarboxylase: PVVCY_0901080.
* 2-Polyprenyl-6-methoxy-1,4-benzoquinone <=> 2-Polyprenyl-3-methyl-6-methoxy-1,4-benzoquinone. 2-Polyprenyl-6-methoxy-1,4-benzoquinone + S-Adenosyl-L-methionine <=> 2-Polyprenyl-3-methyl-6-methoxy-1,4-benzoquinone + S-Adenosyl-L-homocysteine (R08774). Catalysed by 2-methoxy-6-polyprenyl-1,4-benzoquinol methylase: PVVCY_0300360.
* D-Fructose 6-phosphate <=> D-Fructose 1,6-bisphosphate. ATP + D-Fructose 6-phosphate <=> ADP + D-Fructose 1,6-bisphosphate (R00756, EC 2.7.1.11). Catalysed by 6-phosphofructokinase: PVVCY_0801380.
* D-Fructose 1,6-bisphosphate <=> Glycerone phosphate + D-Glyceraldehyde 3-phosphate (R01068, EC 4.1.2.13). Catalysed by fructose-bisphosphate aldolase, class I: PVVCY_1301030.
* D-Glyceraldehyde 3-phosphate <=> Glycerone phosphate (R01015, EC 5.3.1.1). Catalysed by triosephosphate isomerase (TIM): PVVCY_1000820, PVVCY_1300560.
* D-Glyceraldehyde 3-phosphate <=> 3-Phospho-D-glyceroyl phosphate. D-Glyceraldehyde 3-phosphate + Orthophosphate + NAD+ <=> 3-Phospho-D-glyceroyl phosphate + NADH + H+ (R01061, EC 1.2.1.12). Catalysed by glyceraldehyde 3-phosphate dehydrogenase (phosphorylating): PVVCY_1302790.
* D-Glyceraldehyde 3-phosphate + D-Fructose 6-phosphate <=> D-Erythrose 4-phosphate + D-Xylulose 5-phosphate. D-Fructose 6-phosphate + D-Glyceraldehyde 3-phosphate <=> D-Erythrose 4-phosphate + D-Xylulose 5-phosphate (R01067, EC 2.2.1.1). Catalysed by transketolase: PVVCY_0101050.
* D-Glyceraldehyde 3-phosphate + Sedoheptulose 7-phosphate <=> D-Xylulose 5-phosphate + D-Ribose 5-phosphate. Sedoheptulose 7-phosphate + D-Glyceraldehyde 3-phosphate <=> D-Ribose 5-phosphate + D-Xylulose 5-phosphate (R01641, EC 2.2.1.1). Catalysed by transketolase: PVVCY_0101050.
* D-Ribose 5-phosphate <=> 5-Phospho-alpha-D-ribose 1-diphosphate. ATP + D-Ribose 5-phosphate <=> AMP + 5-Phospho-alpha-D-ribose 1-diphosphate (R01049, EC 2.7.6.1). Catalysed by ribose-phosphate pyrophosphokinase: PVVCY_1304290, PVVCY_1304560.
* D-Ribose 5-phosphate <=> D-Ribulose 5-phosphate (R01056, EC 5.3.1.6). Catalysed by ribose 5-phosphate isomerase A: PVVCY_1101510.
* 2-Oxoadipate <=> Glutaryl-CoA. 2-Oxoadipate + CoA + NAD+ <=> Glutaryl-CoA + CO2 + NADH + H+ (R01933, EC 1.2.1.-). Catalysed by dihydrolipoyl dehydrogenase: PVVCY_0701470, PVVCY_1404900; 2-oxoglutarate dehydrogenase E2 component (dihydrolipoamide succinyltransferase): PVVCY_1402060.
* L-Arginine <=> Urea + L-Ornithine. L-Arginine + H2O <=> L-Ornithine + Urea (R00551, EC 3.5.3.1). Catalysed by arginase: PVVCY_0401590.
* Isocitrate <=> Oxalosuccinate. Isocitrate + NADP+ <=> Oxalosuccinate + NADPH + H+ (R01899, EC 1.1.1.42). Catalysed by isocitrate dehydrogenase: PVVCY_1306170.
* Oxalosuccinate <=> 2-Oxoglutarate. Oxalosuccinate <=> 2-Oxoglutarate + CO2 (R00268, EC 1.1.1.42). Catalysed by isocitrate dehydrogenase: PVVCY_1306170.
* (S)-Malate <=> Oxaloacetate. (S)-Malate + Quinone <=> Oxaloacetate + Hydroquinone (R00361, EC 1.1.5.4). Catalysed by malate dehydrogenase (quinone): PVVCY_1101720.
* (S)-Malate <=> Fumarate. (S)-Malate <=> Fumarate + H2O (R01082, EC 4.2.1.2). Catalysed by fumarate hydratase, class I: PVVCY_0802570.
* D-Glucose 1-phosphate <=> alpha-D-Glucose 6-phosphate (R00959, EC 5.4.2.2). Catalysed by phosphoglucomutase: PVVCY_1201170.
* alpha-D-Glucose 6-phosphate <=> beta-D-Glucose 6-phosphate (R02739, EC 5.3.1.9). Catalysed by glucose-6-phosphate isomerase: PVVCY_0800930.
* beta-D-Glucose 6-phosphate <=> D-Glucono-1,5-lactone 6-phosphate. beta-D-Glucose 6-phosphate + NADP+ <=> D-Glucono-1,5-lactone 6-phosphate + NADPH + H+ (R02736, EC 1.1.1.363, 1.1.1.49). Catalysed by glucose-6-phosphate 1-dehydrogenase: PVVCY_1301900.
* 6-Phospho-D-gluconate <=> D-Ribulose 5-phosphate. 6-Phospho-D-gluconate + NADP+ <=> D-Ribulose 5-phosphate + CO2 + NADPH + H+ (R01528, EC 1.1.1.44). Catalysed by 6-phosphogluconate dehydrogenase: PVVCY_1301990.
* 6-Phospho-D-gluconate <=> D-Ribulose 5-phosphate. 6-Phospho-D-gluconate + NAD+ <=> D-Ribulose 5-phosphate + CO2 + NADH + H+ (R10221, EC 1.1.1.343). Catalysed by 6-phosphogluconate dehydrogenase: PVVCY_1301990.
* beta-D-Glucose 6-phosphate <=> D-Glucono-1,5-lactone 6-phosphate. beta-D-Glucose 6-phosphate + NAD+ <=> D-Glucono-1,5-lactone 6-phosphate + NADH + H+ (R10907, EC 1.1.1.363). Catalysed by glucose-6-phosphate 1-dehydrogenase: PVVCY_1301900.
* alpha-D-Glucose 6-phosphate <=> beta-D-Fructose 6-phosphate (R02740, EC 5.3.1.9). Catalysed by glucose-6-phosphate isomerase: PVVCY_0800930.
* alpha-D-Glucose 6-phosphate <=> D-Fructose 6-phosphate (R13199, EC 5.3.1.9). Catalysed by glucose-6-phosphate isomerase: PVVCY_0800930.
* D-Glucose 1-phosphate <=> D-Glucose 6-phosphate (R08639, EC 5.4.2.2). Catalysed by phosphoglucomutase: PVVCY_1201170.
* D-Glucose 6-phosphate <=> D-Glucose. ATP + D-Glucose <=> ADP + D-Glucose 6-phosphate (R00299, EC 2.7.1.1). Catalysed by hexokinase: PVVCY_1102400.
* D-Glucose 6-phosphate <=> D-Fructose 6-phosphate (R00771, EC 5.3.1.9). Catalysed by glucose-6-phosphate isomerase: PVVCY_0800930.
* D-Glucose 6-phosphate <=> 1D-myo-Inositol 3-phosphate (R07324, EC 5.5.1.4). Catalysed by myo-inositol-1-phosphate synthase: PVVCY_1101220.
* Succinate <=> Succinyl-CoA. GTP + Succinate + CoA <=> GDP + Orthophosphate + Succinyl-CoA (R00432, EC 6.2.1.4). Catalysed by succinyl-CoA synthetase alpha subunit: PVVCY_0900780; succinyl-CoA synthetase beta subunit: PVVCY_1001800.
* Succinate <=> Succinyl-CoA. ITP + Succinate + CoA <=> IDP + Orthophosphate + Succinyl-CoA (R00727, EC 6.2.1.4). Catalysed by succinyl-CoA synthetase alpha subunit: PVVCY_0900780; succinyl-CoA synthetase beta subunit: PVVCY_1001800.
* Succinate <=> Fumarate. Quinone + Succinate <=> Hydroquinone + Fumarate (R02164, EC 1.3.5.1). Catalysed by succinate dehydrogenase (ubiquinone) flavoprotein subunit: PVVCY_0501870; succinate dehydrogenase (ubiquinone) iron-sulfur subunit: PVVCY_1403080.
* Fe-coproporphyrin III <=> Coproporphyrin III. Fe-coproporphyrin III + 2 H+ <=> Coproporphyrin III + Fe2+ (R11329, EC 4.99.1.9). Catalysed by protoporphyrin/coproporphyrin ferrochelatase: PVVCY_1104180.
* Aminofructose 6-phosphate <=> Iminoerythrose 4-phosphate. Aminofructose 6-phosphate + D-Ribose 5-phosphate <=> Iminoerythrose 4-phosphate + Sedoheptulose 7-phosphate (R06590, EC 2.2.1.1). Catalysed by transketolase: PVVCY_0101050.
* AMP <=> ADP. ATP + AMP <=> 2 ADP (R00127, EC 2.7.4.3). Catalysed by adenylate kinase: PVVCY_0701370, PVVCY_0701740, PVVCY_1200800; adenylate kinase: PVVCY_0200260.
* AMP <=> IMP. AMP + H2O <=> IMP + Ammonia (R00181, EC 3.5.4.6). Catalysed by AMP deaminase: PVVCY_1304710.
* IMP <=> Xanthosine 5'-phosphate. IMP + NAD+ + H2O <=> Xanthosine 5'-phosphate + NADH + H+ (R01130, EC 1.1.1.205). Catalysed by IMP dehydrogenase: PVVCY_0801910.
* Xanthosine 5'-phosphate <=> Xanthine. Xanthosine 5'-phosphate + Diphosphate <=> Xanthine + 5-Phospho-alpha-D-ribose 1-diphosphate (R02142, EC 2.4.2.8). Catalysed by hypoxanthine phosphoribosyltransferase: PVVCY_1201160.
* L-Asparagine <=> L-Aspartate. ATP + L-Aspartate + L-Glutamine + H2O <=> AMP + Diphosphate + L-Asparagine + L-Glutamate (R00578, EC 6.3.5.4). Catalysed by asparagine synthase (glutamine-hydrolysing): PVVCY_0400840.
* beta-D-Glucose <=> beta-D-Glucose 6-phosphate. ATP + beta-D-Glucose <=> ADP + beta-D-Glucose 6-phosphate (R01600, EC 2.7.1.1). Catalysed by hexokinase: PVVCY_1102400.
* Apo-[acyl-carrier protein] <=> Acyl-carrier protein. CoA + Apo-[acyl-carrier protein] <=> Adenosine 3',5'-bisphosphate + Acyl-carrier protein (R01625, EC 2.7.8.7). Catalysed by holo-[acyl-carrier protein] synthase: PVVCY_0502230.
* alpha-D-Glucose <=> alpha-D-Glucose 6-phosphate. ATP + alpha-D-Glucose <=> ADP + alpha-D-Glucose 6-phosphate (R01786, EC 2.7.1.1). Catalysed by hexokinase: PVVCY_1102400.
* Links (S)-2-Methylbutanoyl-CoA and CoA. (S)-2-Methylbutanoyl-CoA + Enzyme N6-(dihydrolipoyl)lysine <=> CoA + [Dihydrolipoyllysine-residue (2-methylpropanoyl)transferase] S-(2-methylbutanoyl)dihydrolipoyllysine (R03174, EC 2.3.1.168). Catalysed by 2-oxoisovalerate dehydrogenase E2 component (dihydrolipoyl transacylase): PVVCY_0400290.
* 1-(5'-Phosphoribosyl)-5-amino-4-(N-succinocarboxamide)-imidazole <=> 1-(5'-Phosphoribosyl)-5-amino-4-imidazolecarboxamide. 1-(5'-Phosphoribosyl)-5-amino-4-(N-succinocarboxamide)-imidazole <=> Fumarate + 1-(5'-Phosphoribosyl)-5-amino-4-imidazolecarboxamide (R04559, EC 4.3.2.2). Catalysed by adenylosuccinate lyase: PVVCY_0300530.
* Very-long-chain (3R)-3-hydroxyacyl-CoA <=> Very-long-chain 3-oxoacyl-CoA. Very-long-chain (3R)-3-hydroxyacyl-CoA + NADP+ <=> Very-long-chain 3-oxoacyl-CoA + NADPH + H+ (R10826, EC 1.1.1.330). Catalysed by 17beta-estradiol 17-dehydrogenase / very-long-chain 3-oxoacyl-CoA reductase: PVVCY_0502310.
* Very-long-chain (3R)-3-hydroxyacyl-CoA <=> Very-long-chain trans-2,3-dehydroacyl-CoA. Very-long-chain (3R)-3-hydroxyacyl-CoA <=> Very-long-chain trans-2,3-dehydroacyl-CoA + H2O (R10827, EC 4.2.1.134). Catalysed by very-long-chain (3R)-3-hydroxyacyl-CoA dehydratase: PVVCY_1304920.
* Very-long-chain trans-2,3-dehydroacyl-CoA <=> Very-long-chain acyl-CoA. Very-long-chain acyl-CoA + NADP+ <=> Very-long-chain trans-2,3-dehydroacyl-CoA + NADPH + H+ (R10828, EC 1.3.1.93). Catalysed by very-long-chain enoyl-CoA reductase: PVVCY_0903440.
* UDP-glucose <=> D-Glucose 1-phosphate. UTP + D-Glucose 1-phosphate <=> Diphosphate + UDP-glucose (R00289, EC 2.7.7.64). Catalysed by UDP-sugar pyrophosphorylase: PVVCY_1203320.
* D-Fructose <=> D-Fructose 6-phosphate. ATP + D-Fructose <=> ADP + D-Fructose 6-phosphate (R00760, EC 2.7.1.1). Catalysed by hexokinase: PVVCY_1102400.
* (S)-3-Methyl-2-oxopentanoic acid + Enzyme N6-(lipoyl)lysine <=> [Dihydrolipoyllysine-residue (2-methylpropanoyl)transferase] S-(2-methylbutanoyl)dihydrolipoyllysine + CO2 (R04225, EC 1.2.4.4). Catalysed by 2-oxoisovalerate dehydrogenase E1 component subunit alpha: PVVCY_1401330; 2-oxoisovalerate dehydrogenase E1 component subunit beta: PVVCY_1100510.
* Enzyme N6-(dihydrolipoyl)lysine + NAD+ <=> Enzyme N6-(lipoyl)lysine + NADH + H+ (R07618, EC 1.8.1.4). Catalysed by dihydrolipoyl dehydrogenase: PVVCY_0701470, PVVCY_1404900.
